Pathway: Oxidative phosphorylation - Xanthomonas hortorum
KEGG pathway xhr00190
Organism: Xanthomonas hortorum (Prokaryotes > Bacteria > other Gammaproteobacteria > Xanthomonas)
Genes are placed on KEGG's reference pathway by orthology. The organism may not use every step.
Class: Metabolism > Energy metabolism

## Reactions
Ubiquinone + NADH + H+ => Ubiquinol + NAD+. Ubiquinone + NADH + H+ + 4 H+ <=> Ubiquinol + NAD+ + 4 H+ (R11945, EC 7.1.1.2). Catalysed by NADH-quinone oxidoreductase subunit B: XJ27_07150.

## Other genes on the map
XJ27_07155: NADH-quinone oxidoreductase subunit
XJ27_07145: NADH-quinone oxidoreductase subunit

## Modules complete in this genome
Cytochrome bd ubiquinol oxidase (M00153)
NADH:quinone oxidoreductase, prokaryotes (M00144)
Succinate dehydrogenase, prokaryotes (M00149)
Cytochrome bc1 complex respiratory unit (M00151)
Cytochrome c oxidase, prokaryotes (M00155)
Cytochrome o ubiquinol oxidase (M00417)
F-type ATPase, prokaryotes and chloroplasts (M00157)
